iJL208 with inactive CHTNDAe (jclachance/iJL208): Reactions with no subsystem
Organism: an organism or community that the file does not name
13 reactions and 2 genes.

1. Mannose-1-phosphate guanylyltransferase (GDP) (MAN1PT2), EC 2.7.7.22
   GTP + H+ + D-Mannose 1-phosphate -> GDP-D-mannose + Phosphate  (cytosol)
   Genes: Mfl278

2. Phosphofructokinase tagatose (PFK_2), EC 2.7.1.11, 2.7.1.144, 2.7.1.56
   ATP + D-Tagatose 6-phosphate <-> ADP + H+ + D-Tagatose 1,6-biphosphate  (cytosol)

3. Phosphofructokinase Sedoheptulose (PFK_3), EC 2.7.1, 2.7.1.11
   ATP + Sedoheptulose 7-phosphate <-> ADP + H+ + Sedoheptulose 1,7-bisphosphate  (cytosol)

4. Biomass objective function (BIOMASS_step1_c)
   0.501149 L-Alanyl-tRNA(Ala) + 0.10969 L-Arginyl-tRNA(Arg) + 0.237151 L-Asparaginyl-tRNA(Asn) + 0.215942 L-Aspartyl-tRNA(Asp) + 0.264309 ATP + 0.100758 CTP + 0.0225456 L-Cysteinyl-tRNA(Cys) + 0.0181164 dATP + 0.00726675 dCTP + 0.00638056 dGTP + 0.018655 dTTP + 0.286069 L-Glutamyl-tRNA(Glu) + 0.524201 Glycyl-tRNA(Gly) + 0.116568 GTP + 0.0462917 L-Histidyl-tRNA(His) + 0.349182 L-Isoleucyl-tRNA(Ile) + 0.33252 L-Leucyl-tRNA(Leu) + 0.373455 L-Lysine-tRNA (Lys) + 0.0884883 L-Methionyl-tRNA (Met) + 0.11983 L-Phenylalanyl-tRNA(Phe) + 0.137718 L-Prolyl-tRNA(Pro) + 0.303266 L-Seryl-tRNA(Ser) + 0.266496 L-Threonyl-tRNA(Thr) + 0.0167442 L-Tryptophanyl-tRNA(Trp) + 0.0821225 L-Tyrosyl-tRNA(Tyr) + 0.211314 UTP + 0.331687 L-Valyl-tRNA(Val) -> 0.692949 Diphosphate + 0.501149 tRNA(Ala) + 0.10969 tRNA(Arg) + 0.237151 tRNA(Asn) + 0.215942 tRNA(Asp) + 0.0225456 tRNA(Cys) + 0.286069 tRNA (Glu) + 0.524201 tRNA(Gly) + 0.0462917 tRNA(His) + 0.349182 tRNA(Ile) + 0.33252 tRNA(Leu) + 0.373455 tRNA(Lys) + 0.0884883 tRNA(Met) + 0.11983 tRNA(Phe) + 0.137718 tRNA(Pro) + 0.303266 tRNA(Ser) + 0.266496 tRNA(Thr) + 0.0167442 tRNA(Trp) + 0.0821225 tRNA(Tyr) + 0.331687 tRNA(Val)  (cytosol) Closed in the default model.

5. Biomass objective function (BIOMASS_step2_c)
   0.501149 L-Alanyl-tRNA(Ala) + 0.10969 L-Arginyl-tRNA(Arg) + 0.237151 L-Asparaginyl-tRNA(Asn) + 0.215942 L-Aspartyl-tRNA(Asp) + 5.26431 ATP + 0.022683 Calcium + 0.0256421 Chloride + 0.0154258 Co2+ + 0.100758 CTP + 0.0225456 L-Cysteinyl-tRNA(Cys) + 0.0181164 dATP + 0.00726675 dCTP + 0.00638056 dGTP + 0.018655 dTTP + 0.286069 L-Glutamyl-tRNA(Glu) + 0.524201 Glycyl-tRNA(Gly) + 0.116568 GTP + 5 H2O + 0.0462917 L-Histidyl-tRNA(His) + 0.349182 L-Isoleucyl-tRNA(Ile) + 0.0232514 potassium + 0.33252 L-Leucyl-tRNA(Leu) + 0.373455 L-Lysine-tRNA (Lys) + 0.0884883 L-Methionyl-tRNA (Met) + 0.0374035 magnesium + 0.0165476 Mn2+ + 0.00568403 Molybdate + 0.0395433 Sodium + 0.01 NAD+ + 0.01 NADH + 0.01 NADP+ + 0.01 NADPH + 0.0503974 Ammonium + 0.0154888 Nickel + 0.11983 L-Phenylalanyl-tRNA(Phe) + 0.137718 L-Prolyl-tRNA(Pro) + 0.303266 L-Seryl-tRNA(Ser) + 0.266496 L-Threonyl-tRNA(Thr) + 0.0167442 L-Tryptophanyl-tRNA(Trp) + 0.0821225 L-Tyrosyl-tRNA(Tyr) + 0.211314 UTP + 0.331687 L-Valyl-tRNA(Val) + 0.0138986 Zinc -> 5 ADP + 5 H+ + 5 Phosphate + 0.0504187 Diphosphate + 0.501149 tRNA(Ala) + 0.10969 tRNA(Arg) + 0.237151 tRNA(Asn) + 0.215942 tRNA(Asp) + 0.0225456 tRNA(Cys) + 0.286069 tRNA (Glu) + 0.524201 tRNA(Gly) + 0.0462917 tRNA(His) + 0.349182 tRNA(Ile) + 0.33252 tRNA(Leu) + 0.373455 tRNA(Lys) + 0.0884883 tRNA(Met) + 0.11983 tRNA(Phe) + 0.137718 tRNA(Pro) + 0.303266 tRNA(Ser) + 0.266496 tRNA(Thr) + 0.0167442 tRNA(Trp) + 0.0821225 tRNA(Tyr) + 0.331687 tRNA(Val)  (cytosol)

6. Phosphogluconate dehydrogenase (GND), EC 1.1.1.351, 1.1.1.44
   6-Phospho-D-gluconate + NADP+ <-> CO2 + NADPH + D-Ribulose 5-phosphate  (cytosol)

7. Transaldolase (TALA), EC 2.2.1.2
   Glyceraldehyde 3-phosphate + Sedoheptulose 7-phosphate <-> D-Erythrose 4-phosphate + D-Fructose 6-phosphate  (cytosol)

8. Mannose-6-phosphate isomerase (MAN6PI), EC 5.3.1.8
   D-Mannose 6-phosphate <-> D-Fructose 6-phosphate  (cytosol)

9. NADH oxidase H2O forming (NOX2)
   2 H+ + 2 NADH + O2 <-> 2 H2O + 2 NAD+  (cytosol)
   Genes: nox

10. Biomass objective function (BIOMASS_step3_c)
   0.00856101 Capsular polysaccharide Mesoplasma florum [extracellular space] + 0.0056129 Adenosine [cytosol] + 0.501149 L-Alanyl-tRNA(Ala) [cytosol] + 0.00375521 S-Adenosyl-L-methionine [cytosol] + 0.10969 L-Arginyl-tRNA(Arg) [cytosol] + 0.237151 L-Asparaginyl-tRNA(Asn) [cytosol] + 0.215942 L-Aspartyl-tRNA(Asp) [cytosol] + 23.5016 ATP [cytosol] + 0.022683 Calcium [cytosol] + 0.00823566 Choline phosphate [cytosol] + 0.0256421 Chloride [cytosol] + 0.0154258 Co2+ [cytosol] + 0.100758 CTP [cytosol] + 0.0225456 L-Cysteinyl-tRNA(Cys) [cytosol] + 0.00616734 Cytidine [cytosol] + 0.0181164 dATP [cytosol] + 0.00726675 dCTP [cytosol] + 0.00638056 dGTP [cytosol] + 0.018655 dTTP [cytosol] + 0.286069 L-Glutamyl-tRNA(Glu) [cytosol] + 0.524201 Glycyl-tRNA(Gly) [cytosol] + 0.116568 GTP [cytosol] + 23.5016 H2O [cytosol] + 0.0462917 L-Histidyl-tRNA(His) [cytosol] + 0.349182 L-Isoleucyl-tRNA(Ile) [cytosol] + 0.0232514 potassium [cytosol] + 0.33252 L-Leucyl-tRNA(Leu) [cytosol] + 0.373455 L-Lysine-tRNA (Lys) [cytosol] + 0.0884883 L-Methionyl-tRNA (Met) [cytosol] + 0.0374035 magnesium [cytosol] + 0.00329363 5,10-Methylenetetrahydrofolate [cytosol] + 0.0165476 Mn2+ [cytosol] + 0.00568403 Molybdate [cytosol] + 0.0395433 Sodium [cytosol] + 0.01 NAD+ [cytosol] + 0.01 NADH [cytosol] + 0.01 NADP+ [cytosol] + 0.01 NADPH [cytosol] + 0.0503974 Ammonium [cytosol] + 0.0154888 Nickel [cytosol] + 0.0579008 Phosphatidylcholine [cytosol] + 0.0534442 Phosphatidylglycerophosphate [cytosol] + 0.11983 L-Phenylalanyl-tRNA(Phe) [cytosol] + 0.137718 L-Prolyl-tRNA(Pro) [cytosol] + 0.0579071 Phosphatidylserine [cytosol] + 0.0166357 Putrescine [cytosol] + 0.04678 Sulfur [cytosol] + 0.303266 L-Seryl-tRNA(Ser) [cytosol] + 0.0930594 Sphingomyelin betaine [cytosol] + 0.0101167 Spermidine [cytosol] + 0.266496 L-Threonyl-tRNA(Thr) [cytosol] + 0.0167442 L-Tryptophanyl-tRNA(Trp) [cytosol] + 0.0821225 L-Tyrosyl-tRNA(Tyr) [cytosol] + 0.211314 UTP [cytosol] + 0.331687 L-Valyl-tRNA(Val) [cytosol] + 0.0138986 Zinc [cytosol] -> 23.5016 ADP [cytosol] + 23.5016 H+ [cytosol] + 23.5016 Phosphate [cytosol] + 0.0504187 Diphosphate [cytosol] + 0.501149 tRNA(Ala) [cytosol] + 0.10969 tRNA(Arg) [cytosol] + 0.237151 tRNA(Asn) [cytosol] + 0.215942 tRNA(Asp) [cytosol] + 0.0225456 tRNA(Cys) [cytosol] + 0.286069 tRNA (Glu) [cytosol] + 0.524201 tRNA(Gly) [cytosol] + 0.0462917 tRNA(His) [cytosol] + 0.349182 tRNA(Ile) [cytosol] + 0.33252 tRNA(Leu) [cytosol] + 0.373455 tRNA(Lys) [cytosol] + 0.0884883 tRNA(Met) [cytosol] + 0.11983 tRNA(Phe) [cytosol] + 0.137718 tRNA(Pro) [cytosol] + 0.303266 tRNA(Ser) [cytosol] + 0.266496 tRNA(Thr) [cytosol] + 0.0167442 tRNA(Trp) [cytosol] + 0.0821225 tRNA(Tyr) [cytosol] + 0.331687 tRNA(Val) [cytosol]

11. Maltose transport via PEP:Pyr PTS (MALTpts)
   Maltose [extracellular space] + Phosphoenolpyruvate [cytosol] -> Maltose 6'-phosphate [cytosol] + Pyruvate [cytosol]

12. Maltose 6 phosphate glucosidase (MAL6PG), EC 3.2.1.122
   H2O + Maltose 6'-phosphate -> D-Glucose 6-phosphate + D-Glucose  (cytosol)

13. Glucose 6-phosphate dehydrogenase (G6PDH2r), EC 1.1.1.363, 1.1.1.49
   D-Glucose 6-phosphate + NADP+ <-> 6-phospho-D-glucono-1,5-lactone + H+ + NADPH  (cytosol)

Genes: Mfl278, nox